# Nucleotide metabolism - Bacillus sp. ABP14
KEGG pathway baap01232
Organism: Bacillus sp. ABP14 (Prokaryotes > Bacteria > Bacilli > Bacillus)
Genes are placed on KEGG's reference pathway by orthology. The organism may not use every step.
Only part of this genome's gene assignments is listed here.
Class: Pathway map

Reactions:
  dTMP => dTDP. ATP + dTMP <=> ADP + dTDP (R02094, EC 2.7.4.9). Catalysed by dTMP kinase: BGI23_00195.
  IMP => N6-(1,2-Dicarboxyethyl)-AMP. GTP + IMP + L-Aspartate <=> GDP + Orthophosphate + N6-(1,2-Dicarboxyethyl)-AMP (R01135, EC 6.3.4.4). Catalysed by adenylosuccinate synthase: BGI23_26680.
  GMP => IMP. IMP + Ammonia + NADP+ <=> GMP + NADPH + H+ (R01134, EC 1.7.1.7). Catalysed by GMP reductase: BGI23_26605.
  Deoxyguanosine => dGMP. ATP + Deoxyguanosine <=> ADP + dGMP (R01967, EC 2.7.1.113). Catalysed by deoxyguanosine kinase: BGI23_00110.
  Uracil => UMP. UMP + Diphosphate <=> Uracil + 5-Phospho-alpha-D-ribose 1-diphosphate (R00966, EC 2.4.2.9). Catalysed by pyrimidine operon attenuation protein / uracil phosphoribosyltransferase: BGI23_18640.
  Uridine <=> Uracil. Uridine + Orthophosphate <=> Uracil + alpha-D-Ribose 1-phosphate (R01876, EC 2.4.2.2). Catalysed by pyrimidine-nucleoside phosphorylase: deoA (BGI23_09345), deoA (BGI23_19655).
  Cytidine <=> Cytosine. Cytidine + Orthophosphate <=> Cytosine + alpha-D-Ribose 1-phosphate (R02296, EC 2.4.2.2). Catalysed by pyrimidine-nucleoside phosphorylase: deoA.
  dCMP => dUMP. dCMP + H2O <=> dUMP + Ammonia (R01663, EC 3.5.4.12). Catalysed by dCMP deaminase: BGI23_20895.
  dUMP => dUDP. ATP + dUMP <=> ADP + dUDP (R02098, EC 2.7.4.9). Catalysed by dTMP kinase: BGI23_00195.
  Deoxycytidine => dCMP. ATP + Deoxycytidine <=> ADP + dCMP (R01666, EC 2.7.1.74). Catalysed by deoxyadenosine/deoxycytidine kinase: BGI23_00105.
  Thymidine <=> Thymine. Thymidine + Orthophosphate <=> Thymine + 2-Deoxy-D-ribose 1-phosphate (R01570, EC 2.4.2.2). Catalysed by pyrimidine-nucleoside phosphorylase: deoA.
  ATP => dATP. ATP + Formate <=> dATP + CO2 + H2O (R11634, EC 1.1.98.6). Catalysed by ribonucleoside-triphosphate reductase (formate): BGI23_17185.
  GTP => dGTP. GTP + Formate <=> dGTP + CO2 + H2O (R11633, EC 1.1.98.6). Catalysed by ribonucleoside-triphosphate reductase (formate): BGI23_17185.
  UTP => dUTP. UTP + Formate <=> dUTP + CO2 + H2O (R11635, EC 1.1.98.6). Catalysed by ribonucleoside-triphosphate reductase (formate): BGI23_17185.
  CTP => dCTP. CTP + Formate <=> dCTP + CO2 + H2O (R11636, EC 1.1.98.6). Catalysed by ribonucleoside-triphosphate reductase (formate): BGI23_17185.
  XTP => XDP. XTP + H2O <=> XDP + Orthophosphate (R12589, EC 3.6.1.73). Catalysed by inosine/xanthosine triphosphatase: yjjX (BGI23_22755).
  ITP => IDP. ITP + H2O <=> IDP + Orthophosphate (R00719, EC 3.6.1.73). Catalysed by inosine/xanthosine triphosphatase: yjjX.
  Deoxyadenosine => dAMP. ATP + Deoxyadenosine <=> ADP + dAMP (R02089, EC 2.7.1.76). Catalysed by deoxyadenosine/deoxycytidine kinase: BGI23_00105.

Modules complete in this genome:
  Adenine ribonucleotide biosynthesis, IMP => ADP,ATP (M00049)
